One subsystem of 2014_09_19_dead (marichards/methanococcus), a genome-scale metabolic model of an organism or community that the file does not name: 5 reactions and 6 genes.
The model file names no subsystems; reactions are grouped by the subsystem or pathway that their identifiers have in BiGG, VMH, KEGG or MetaCyc, so a group may be only a fragment of its pathway.

1. Sedoheptulose-7-phosphate:D-glyceraldehyde-3-phosphate, EC 2.2.1.1
   Sedoheptulose7-phosphate + Glyceraldehyde3-phosphate ⇌ D-Xylulose5-phosphate + ribose-5-phosphate  (cytosol)
   Genes: mmp1113 or mmp1115

2. D-Ribulose-5-phosphate 3-epimerase, EC 5.1.3.1
   D-Ribulose5-phosphate ⇌ D-Xylulose5-phosphate  (cytosol)
   Genes: mmp1114

3. ATP:D-ribose-5-phosphate pyrophosphotransferase, EC 2.7.6.1
   ATP + ribose-5-phosphate ⇌ AMP + PRPP  (cytosol)
   Genes: mmp0410

4. D-Ribose-5-phosphate ketol-isomerase, EC 5.3.1.6
   ribose-5-phosphate ⇌ D-Ribulose5-phosphate  (cytosol)
   Genes: mmp1189

5. Sedoheptulose-7-phosphate:D-glyceraldehyde-3-phosphate, EC 2.2.1.2
   Sedoheptulose7-phosphate + Glyceraldehyde3-phosphate ⇌ D-fructose-6-phosphate + D-Erythrose4-phosphate  (cytosol)
   Genes: mmp1308

Genes: mmp1113, mmp1115, mmp1308, mmp1114, mmp0410, mmp1189

Subsystem: Pentose phosphate pathway